Cardiolipin Biosynthesis CL(20:3(11Z,14Z,17Z)/14:0/18:0/20:4(5Z,8Z,11Z,14Z)) (SMP0671930)

Organism: Rattus norvegicus
Category: Metabolite Pathway / Metabolic
Propagated by homology from SMP0229034

Summary
Cardiolipin (CL) is an important component of the inner mitochondrial membrane where it constitutes about 20% of the total lipid composition. It is essential for the optimal function of numerous enzymes that are involved in mitochondrial energy metabolism (Wikipedia). Cardiolipin biosynthesis occurs mainly in the mitochondria, but there also exists an alternative synthesis route for CDP-diacylglycerol that takes place in the endoplasmic reticulum. This second route may supplement this pathway. All membrane-localized enzymes are coloured dark green in the image. First, dihydroxyacetone phosphate (or glycerone phosphate) from glycolysis is used by the cytosolic enzyme glycerol-3-phosphate dehydrogenase [NAD(+)] to synthesize sn-glycerol 3-phosphate. Second, the mitochondrial outer membrane enzyme glycerol-3-phosphate acyltransferase esterifies an acyl-group to the sn-1 position of sn-glycerol 3-phosphate to form 1-acyl-sn-glycerol 3-phosphate (lysophosphatidic acid or LPA). Third, the enzyme 1-acyl-sn-glycerol-3-phosphate acyltransferase converts LPA into phosphatidic acid (PA or 1,2-diacyl-sn-glycerol 3-phosphate) by esterifying an acyl-group to the sn-2 position of the glycerol backbone. PA is then transferred to the inner mitochondrial membrane to continue cardiolipin synthesis. Fourth, magnesium-dependent phosphatidate cytidylyltransferase catalyzes the conversion of PA into CDP-diacylglycerol. Fifth, CDP-diacylglycerol--glycerol-3-phosphate 3-phosphatidyltransferase synthesizes phosphatidylglycerophosphate (PGP). Sixth, phosphatidylglycerophosphatase and protein-tyrosine phosphatase dephosphorylates PGP to form phosphatidylglycerol (PG). Last, cardiolipin synthase catalyzes the synthesis of cardiolipin by transferring a phosphatidyl group from a second CDP-diacylglycerol to PG. It requires a divalent metal cation cofactor.

References
PMID 15057822, PMID 22673903, PMID 15489334, PMID 15632090